Microbial metabolism in diverse environments - Bacillus pacificus (part 2 of 2)
KEGG pathway bpac01120
Organism: Bacillus pacificus (Prokaryotes > Bacteria > Bacilli > Bacillus)
Projected from a reference pathway through KEGG orthologs, so not all of it need apply to this organism.
Only part of this genome's gene assignments is listed here.

Further reactions:
Pyruvate <=> Acetyl-CoA. Acetyl-CoA + Formate <=> CoA + Pyruvate (R00212, EC 2.3.1.54). Catalysed by formate C-acetyltransferase: pflB (LMD38_23605).
Succinate semialdehyde <=> Succinate. Succinate semialdehyde + NAD+ + H2O <=> Succinate + NADH + H+ (R00713, EC 1.2.1.16). Catalysed by succinate-semialdehyde dehydrogenase / glutarate-semialdehyde dehydrogenase: gabD.
Succinate semialdehyde <=> Succinate. Succinate semialdehyde + NADP+ + H2O <=> Succinate + NADPH + H+ (R00714, EC 1.2.1.16, 1.2.1.79). Catalysed by succinate-semialdehyde dehydrogenase / glutarate-semialdehyde dehydrogenase: gabD.
(S)-3-Hydroxybutanoyl-CoA <=> Acetoacetyl-CoA. (S)-3-Hydroxybutanoyl-CoA + NADP+ <=> Acetoacetyl-CoA + NADPH + H+ (R01976, EC 1.1.1.157). Catalysed by 3-hydroxybutyryl-CoA dehydrogenase: LMD38_00100.
L-Glutamate <=> L-Glutamine. 2 L-Glutamate + NADP+ <=> L-Glutamine + 2-Oxoglutarate + NADPH + H+ (R00114, EC 1.4.1.13). Catalysed by glutamate synthase (NADPH) large chain: LMD38_23505.
L-Glutamate <=> 2-Oxoglutarate. L-Glutamate + NAD+ + H2O <=> 2-Oxoglutarate + Ammonia + NADH + H+ (R00243, EC 1.4.1.2). Catalysed by glutamate dehydrogenase: gudB (LMD38_18900).
2-Oxoglutarate <=> Succinyl-CoA. 2-Oxoglutarate + CoA + NAD+ <=> Succinyl-CoA + CO2 + NADH + H+ (R08549, EC 1.2.1.105). Catalysed by 2-oxoglutarate dehydrogenase E1 component: odhA (LMD38_20110); dihydrolipoyl dehydrogenase: lpdA; 2-oxoglutarate dehydrogenase E2 component (dihydrolipoamide succinyltransferase): odhB (LMD38_20115).
4-Aminobutanoate <=> Succinate semialdehyde. 4-Aminobutanoate + 2-Oxoglutarate <=> Succinate semialdehyde + L-Glutamate (R01648, EC 2.6.1.19). Catalysed by 4-aminobutyrate aminotransferase / (S)-3-amino-2-methylpropionate transaminase / 5-aminovalerate transaminase: gabT.
L-Glutamyl-tRNA(Glu) <=> (S)-4-Amino-5-oxopentanoate. L-Glutamyl-tRNA(Glu) + NADPH + H+ <=> (S)-4-Amino-5-oxopentanoate + tRNA(Glu) + NADP+ (R04109, EC 1.2.1.70). Catalysed by glutamyl-tRNA reductase: hemA (LMD38_04680).
(S)-4-Amino-5-oxopentanoate <=> 5-Aminolevulinate. 5-Aminolevulinate <=> (S)-4-Amino-5-oxopentanoate (R02272, EC 5.4.3.8). Catalysed by glutamate-1-semialdehyde 2,1-aminomutase: hemL (LMD38_04705), hemL (LMD38_23500).
5-Aminolevulinate <=> Porphobilinogen. 2 5-Aminolevulinate <=> Porphobilinogen + 2 H2O (R00036, EC 4.2.1.24). Catalysed by porphobilinogen synthase: hemB (LMD38_04700).
Porphobilinogen <=> Hydroxymethylbilane. 4 Porphobilinogen + H2O <=> Hydroxymethylbilane + 4 Ammonia (R00084, EC 2.5.1.61). Catalysed by hydroxymethylbilane synthase: hemC (LMD38_04690).
Hydroxymethylbilane <=> Uroporphyrinogen III. Hydroxymethylbilane <=> Uroporphyrinogen III + H2O (R03165, EC 4.2.1.75). Catalysed by uroporphyrinogen-III synthase: hemD (LMD38_04695).
Uroporphyrinogen III <=> Precorrin 2. 2 S-Adenosyl-L-methionine + Uroporphyrinogen III <=> 2 S-Adenosyl-L-homocysteine + Precorrin 2 (R03194, EC 2.1.1.107). Catalysed by uroporphyrin-III C-methyltransferase: cobA (LMD38_19215).
Isocitrate <=> Glyoxylate. Isocitrate <=> Succinate + Glyoxylate (R00479, EC 4.1.3.1). Catalysed by isocitrate/methylisocitrate lyase: aceA.
3-Phospho-D-glycerate <=> 3-Phosphonooxypyruvate. 3-Phospho-D-glycerate + NAD+ <=> 3-Phosphonooxypyruvate + NADH + H+ (R01513, EC 1.1.1.95). Catalysed by D-3-phosphoglycerate dehydrogenase / 2-oxoglutarate reductase: LMD38_10850.
D-Glyceraldehyde 3-phosphate <=> 3-Phospho-D-glycerate. D-Glyceraldehyde 3-phosphate + NADP+ + H2O <=> 3-Phospho-D-glycerate + NADPH + H+ (R01058, EC 1.2.1.9). Catalysed by glyceraldehyde-3-phosphate dehydrogenase (NADP+): gapN (LMD38_21740).
Glycerone phosphate <=> Methylglyoxal. Glycerone phosphate <=> Methylglyoxal + Orthophosphate (R01016, EC 4.2.3.3). Catalysed by methylglyoxal synthase: mgsA (LMD38_18685).
D-Ribose 5-phosphate <=> 5-Phospho-alpha-D-ribose 1-diphosphate. ATP + D-Ribose 5-phosphate <=> AMP + 5-Phospho-alpha-D-ribose 1-diphosphate (R01049, EC 2.7.6.1). Catalysed by ribose-phosphate pyrophosphokinase: LMD38_25990.
D-Lysine <=> 6-Amino-2-oxohexanoate. D-Lysine + 2-Oxo acid <=> 6-Amino-2-oxohexanoate + D-Amino acid (R02851, EC 2.6.1.21). Catalysed by D-alanine transaminase: LMD38_00715, dat (LMD38_15480).
L-Serine <=> O-Acetyl-L-serine. L-Serine + Acetyl-CoA <=> O-Acetyl-L-serine + CoA (R00586, EC 2.3.1.30). Catalysed by serine O-acetyltransferase: cysE (LMD38_25715).
Hydrogen sulfide + O-Acetyl-L-serine <=> Acetate + L-Cysteine. O-Acetyl-L-serine + Hydrogen sulfide <=> L-Cysteine + Acetate (R00897, EC 2.5.1.47). Catalysed by cysteine synthase: cysK (LMD38_17430), cysK (LMD38_25890).
L-Serine <=> 5,10-Methylenetetrahydromethanopterin. L-Serine + 5,6,7,8-Tetrahydromethanopterin <=> 5,10-Methylenetetrahydromethanopterin + Glycine + H2O (R09099, EC 2.1.2.1). Catalysed by glycine hydroxymethyltransferase: glyA.
2-Phospho-D-glycerate <=> 3-Phospho-D-glycerate (R01518, EC 5.4.2.11, 5.4.2.12). Catalysed by 2,3-bisphosphoglycerate-dependent phosphoglycerate mutase: LMD38_01970, LMD38_08390, gpmA (LMD38_08460), gpmA (LMD38_14465), LMD38_16140, LMD38_17870, LMD38_28275; 2,3-bisphosphoglycerate-independent phosphoglycerate mutase: gpmI (LMD38_01320).
alpha-D-Glucose 6-phosphate <=> beta-D-Fructose 6-phosphate (R02740, EC 5.3.1.9). Catalysed by glucose-6-phosphate isomerase: LMD38_02350.
Homogentisate <=> 4-Maleylacetoacetate. Homogentisate + Oxygen <=> 4-Maleylacetoacetate (R02519, EC 1.13.11.5). Catalysed by homogentisate 1,2-dioxygenase: LMD38_24840.
Formate <=> CO2. Formate + NAD+ <=> H+ + CO2 + NADH (R00519, EC 1.17.1.9). Catalysed by formate dehydrogenase major subunit: fdhF (LMD38_09235), fdhF (LMD38_23125).
2,3-Dihydroxytoluene <=> 2-Hydroxy-6-keto-2,4-heptadienoate. 2,3-Dihydroxytoluene + Oxygen <=> 2-Hydroxy-6-keto-2,4-heptadienoate (R04089, EC 1.13.11.2). Catalysed by catechol 2,3-dioxygenase: LMD38_05205, LMD38_09485.
S-(Hydroxymethyl)glutathione <=> S-Formylglutathione. S-(Hydroxymethyl)glutathione + NAD+ <=> S-Formylglutathione + NADH + H+ (R06983, EC 1.1.1.284). Catalysed by S-(hydroxymethyl)glutathione dehydrogenase / alcohol dehydrogenase: LMD38_11435, LMD38_28110.
S-Formylglutathione <=> Formate. S-Formylglutathione + H2O <=> Formate + Glutathione (R00527, EC 3.1.2.12). Catalysed by S-formylglutathione hydrolase: fghA (LMD38_28105).
D-Gluconic acid <=> 6-Phospho-D-gluconate. ATP + D-Gluconic acid <=> ADP + 6-Phospho-D-gluconate (R01737, EC 2.7.1.12). Catalysed by gluconokinase: gntK (LMD38_10105), gntK (LMD38_15395).
D-Gluconic acid <=> 2-Keto-D-gluconic acid. D-Gluconic acid + NADP+ <=> 2-Keto-D-gluconic acid + NADPH + H+ (R01739, EC 1.1.1.215). Catalysed by glyoxylate/hydroxypyruvate/2-ketogluconate reductase: LMD38_02325.
L-Aspartate 4-semialdehyde <=> (2S,4S)-4-Hydroxy-2,3,4,5-tetrahydrodipicolinate. L-Aspartate 4-semialdehyde + Pyruvate <=> (2S,4S)-4-Hydroxy-2,3,4,5-tetrahydrodipicolinate + H2O (R10147, EC 4.3.3.7). Catalysed by 4-hydroxy-tetrahydrodipicolinate synthase: dapA (LMD38_08135), dapA (LMD38_12925), LMD38_27085.
3-Hydroxypimeloyl-CoA <=> 3-Oxopimeloyl-CoA. 3-Hydroxypimeloyl-CoA + NAD+ <=> 3-Oxopimeloyl-CoA + NADH + H+ (R05305, EC 1.1.1.35). Catalysed by 3-hydroxyacyl-CoA dehydrogenase: LMD38_01785.
3-Oxopimeloyl-CoA <=> Glutaryl-CoA. 3-Oxopimeloyl-CoA + CoA <=> Glutaryl-CoA + Acetyl-CoA (R05586, EC 2.3.1.16). Catalysed by acetyl-CoA acyltransferase: LMD38_01790.
Ammonia <=> L-Glutamine. ATP + L-Glutamate + Ammonia <=> ADP + Orthophosphate + L-Glutamine (R00253, EC 6.3.1.2). Catalysed by glutamine synthetase: glnA (LMD38_08610).
Acrylic acid <=> Acrylamide. Acrylic acid + Ammonia <=> Acrylamide + H2O (R05551, EC 3.5.1.4). Catalysed by amidase: LMD38_14115, LMD38_16255, LMD38_17055.
3'-Phosphoadenylyl sulfate <=> Adenylyl sulfate. 3'-Phosphoadenylyl sulfate + H2O <=> Adenylyl sulfate + Orthophosphate (R00508, EC 3.1.3.7). Catalysed by bifunctional oligoribonuclease and PAP phosphatase NrnA: LMD38_03890.
O-Succinyl-L-homoserine + Hydrogen sulfide <=> L-Homocysteine + Succinate (R01288, EC 2.5.1.48). Catalysed by cystathionine gamma-synthase: metI (LMD38_05700).
Thiosulfate <=> Sulfite. Thiosulfate + Cyanide ion <=> Sulfite + Thiocyanate (R01931, EC 2.8.1.1). Catalysed by thiosulfate/3-mercaptopyruvate sulfurtransferase: LMD38_18480.
D-Glucose 1-phosphate <=> UDP-glucose. UTP + D-Glucose 1-phosphate <=> Diphosphate + UDP-glucose (R00289, EC 2.7.7.9). Catalysed by UTP--glucose-1-phosphate uridylyltransferase: galU (LMD38_00465), galU (LMD38_02250).
UDP-glucose <=> UDP-glucuronate. UDP-glucose + H2O + 2 NAD+ <=> UDP-glucuronate + 2 NADH + 2 H+ (R00286, EC 1.1.1.22). Catalysed by UDPglucose 6-dehydrogenase: LMD38_00895.
Ethanol <=> Acetaldehyde. Ethanol + NAD+ <=> Acetaldehyde + NADH + H+ (R00754, EC 1.1.1.1). Catalysed by S-(hydroxymethyl)glutathione dehydrogenase / alcohol dehydrogenase: LMD38_11435, LMD38_28110; acetaldehyde dehydrogenase / alcohol dehydrogenase: adhE; alcohol dehydrogenase, propanol-preferring: adhP (LMD38_15425).
D-Fructose 1-phosphate <=> Glycerone phosphate. D-Fructose 1-phosphate <=> Glycerone phosphate + D-Glyceraldehyde (R02568, EC 4.1.2.13). Catalysed by fructose-bisphosphate aldolase, class II: LMD38_00145.
beta-D-Glucose <=> D-Glucono-1,5-lactone. beta-D-Glucose + NAD+ <=> D-Glucono-1,5-lactone + NADH + H+ (R01520, EC 1.1.1.47). Catalysed by glucose 1-dehydrogenase: LMD38_03330.
beta-D-Glucose <=> D-Glucono-1,5-lactone. beta-D-Glucose + NADP+ <=> D-Glucono-1,5-lactone + NADPH + H+ (R01521, EC 1.1.1.47). Catalysed by glucose 1-dehydrogenase: LMD38_03330.
beta-D-Glucose <=> beta-D-Glucose 6-phosphate. ATP + beta-D-Glucose <=> ADP + beta-D-Glucose 6-phosphate (R01600, EC 2.7.1.2). Catalysed by glucokinase: glcK (LMD38_05665), LMD38_16575, LMD38_17485.
alpha-D-Glucose <=> alpha-D-Glucose 6-phosphate. ATP + alpha-D-Glucose <=> ADP + alpha-D-Glucose 6-phosphate (R01786, EC 2.7.1.2). Catalysed by glucokinase: glcK, LMD38_16575, LMD38_17485.
D-Glucose 1-phosphate <=> alpha-D-Glucose 6-phosphate (R00959, EC 5.4.2.2). Catalysed by phosphoglucomutase: LMD38_00555, LMD38_02245.
Butanal <=> Butanoyl-CoA. Butanal + CoA + NAD+ <=> Butanoyl-CoA + NADH + H+ (R01172, EC 1.2.1.10). Catalysed by acetaldehyde dehydrogenase / alcohol dehydrogenase: adhE.
Butanoyl-CoA <=> Crotonoyl-CoA. Butanoyl-CoA + FAD <=> FADH2 + Crotonoyl-CoA (R01175, EC 1.3.8.1). Catalysed by butyryl-CoA dehydrogenase: acdA (LMD38_00110).
L-Homoserine <=> O-Phospho-L-homoserine. ATP + L-Homoserine <=> ADP + O-Phospho-L-homoserine (R01771, EC 2.7.1.39). Catalysed by homoserine kinase: thrB (LMD38_16735).
O-Phospho-L-homoserine <=> L-Threonine. O-Phospho-L-homoserine + H2O <=> L-Threonine + Orthophosphate (R01466, EC 4.2.3.1). Catalysed by threonine synthase: thrC (LMD38_16740).
L-Homoserine <=> L-Aspartate 4-semialdehyde. L-Homoserine + NAD+ <=> L-Aspartate 4-semialdehyde + NADH + H+ (R01773, EC 1.1.1.3). Catalysed by homoserine dehydrogenase: LMD38_14050, LMD38_16745, LMD38_26830.
L-Homoserine <=> L-Aspartate 4-semialdehyde. L-Homoserine + NADP+ <=> L-Aspartate 4-semialdehyde + NADPH + H+ (R01775, EC 1.1.1.3). Catalysed by homoserine dehydrogenase: LMD38_14050, LMD38_16745, LMD38_26830.
L-Homoserine <=> O-Succinyl-L-homoserine. Succinyl-CoA + L-Homoserine <=> CoA + O-Succinyl-L-homoserine (R01777, EC 2.3.1.46). Catalysed by homoserine O-acetyltransferase/O-succinyltransferase: LMD38_03250; homoserine O-succinyltransferase/O-acetyltransferase: metA (LMD38_26825).
L-Rhamnulose <=> L-Rhamnulose 1-phosphate. ATP + L-Rhamnulose <=> ADP + L-Rhamnulose 1-phosphate (R03014, EC 2.7.1.5). Catalysed by rhamnulokinase: LMD38_11290.
(S)-Lactate <=> Pyruvate. (S)-Lactate + NAD+ <=> Pyruvate + NADH + H+ (R00703, EC 1.1.1.27). Catalysed by L-lactate dehydrogenase: LMD38_01835, LMD38_02500, LMD38_17045.
N-Succinyl-LL-2,6-diaminoheptanedioate <=> LL-2,6-Diaminoheptanedioate. N-Succinyl-LL-2,6-diaminoheptanedioate + H2O <=> Succinate + LL-2,6-Diaminoheptanedioate (R02734, EC 3.5.1.18). Catalysed by succinyl-diaminopimelate desuccinylase: pepV (LMD38_03390).
LL-2,6-Diaminoheptanedioate <=> meso-2,6-Diaminoheptanedioate (R02735, EC 5.1.1.7). Catalysed by diaminopimelate epimerase: dapF (LMD38_02160).
meso-2,6-Diaminoheptanedioate <=> L-Lysine. meso-2,6-Diaminoheptanedioate <=> L-Lysine + CO2 (R00451, EC 4.1.1.20). Catalysed by diaminopimelate decarboxylase: lysA (LMD38_19250).
L-Fucose <=> L-Fuculose (R03163, EC 5.3.1.25, 5.3.1.3). Catalysed by L-fucose/D-arabinose isomerase: LMD38_11295.
L-Fuculose 1-phosphate <=> (S)-Lactaldehyde + Glycerone phosphate. L-Fuculose 1-phosphate <=> Glycerone phosphate + (S)-Lactaldehyde (R02262, EC 4.1.2.17). Catalysed by L-fuculose-phosphate aldolase: LMD38_11285, LMD38_24150.
D-Fructose <=> D-Fructose 1-phosphate. Protein N(pi)-phospho-L-histidine + D-Fructose <=> Protein histidine + D-Fructose 1-phosphate (R03232, EC 2.7.1.202). Catalysed by fructose PTS system EIIBC or EIIC component: LMD38_08550.
2-Carboxy-2,5-dihydro-5-oxofuran-2-acetate <=> 2-Oxo-2,3-dihydrofuran-5-acetate. 2-Carboxy-2,5-dihydro-5-oxofuran-2-acetate <=> 2-Oxo-2,3-dihydrofuran-5-acetate + CO2 (R03470, EC 4.1.1.44). Catalysed by 4-carboxymuconolactone decarboxylase: LMD38_16915.
D-Allose 6-phosphate <=> D-Allulose 6-phosphate (R09030, EC 5.3.1.6). Catalysed by ribose 5-phosphate isomerase B: rpiB.
3-Hydroxy-3-(4-methylpent-3-en-1-yl)glutaryl-CoA <=> 7-Methyl-3-oxo-6-octenoyl-CoA. 3-Hydroxy-3-(4-methylpent-3-en-1-yl)glutaryl-CoA <=> 7-Methyl-3-oxo-6-octenoyl-CoA + Acetate (R08090, EC 4.1.3.4). Catalysed by hydroxymethylglutaryl-CoA lyase: mvaB (LMD38_14350).
7-Methyl-3-oxo-6-octenoyl-CoA <=> 5-Methylhex-4-enoyl-CoA + Acetyl-CoA. 7-Methyl-3-oxo-6-octenoyl-CoA + CoA <=> 5-Methylhex-4-enoyl-CoA + Acetyl-CoA (R08091, EC 2.3.1.16). Catalysed by acetyl-CoA acyltransferase: LMD38_01790.
5-Methyl-3-oxo-4-hexenoyl-CoA <=> 3-Methylcrotonyl-CoA. 5-Methyl-3-oxo-4-hexenoyl-CoA + CoA <=> 3-Methylcrotonyl-CoA + Acetyl-CoA (R08095, EC 2.3.1.16). Catalysed by acetyl-CoA acyltransferase: LMD38_01790.
2-Aminoethylphosphonate <=> Phosphonoacetaldehyde. 2-Aminoethylphosphonate + Pyruvate <=> Phosphonoacetaldehyde + L-Alanine (R04152, EC 2.6.1.37). Catalysed by 2-aminoethylphosphonate-pyruvate transaminase: phnW (LMD38_19720).
O-Phospho-L-serine <=> 3-Phosphonooxypyruvate. O-Phospho-L-serine + 2-Oxoglutarate <=> 3-Phosphonooxypyruvate + L-Glutamate (R04173, EC 2.6.1.52). Catalysed by phosphoserine aminotransferase: serC (LMD38_10845).
2,3,4,5-Tetrahydrodipicolinate <=> (2S,4S)-4-Hydroxy-2,3,4,5-tetrahydrodipicolinate. 2,3,4,5-Tetrahydrodipicolinate + NAD+ + H2O <=> (2S,4S)-4-Hydroxy-2,3,4,5-tetrahydrodipicolinate + NADH + H+ (R04198, EC 1.17.1.8). Catalysed by 4-hydroxy-tetrahydrodipicolinate reductase: dapB (LMD38_18690).
2,3,4,5-Tetrahydrodipicolinate <=> (2S,4S)-4-Hydroxy-2,3,4,5-tetrahydrodipicolinate. 2,3,4,5-Tetrahydrodipicolinate + NADP+ + H2O <=> (2S,4S)-4-Hydroxy-2,3,4,5-tetrahydrodipicolinate + NADPH + H+ (R04199, EC 1.17.1.8). Catalysed by 4-hydroxy-tetrahydrodipicolinate reductase: dapB.
N-Succinyl-LL-2,6-diaminoheptanedioate <=> N-Succinyl-2-L-amino-6-oxoheptanedioate. N-Succinyl-LL-2,6-diaminoheptanedioate + 2-Oxoglutarate <=> N-Succinyl-2-L-amino-6-oxoheptanedioate + L-Glutamate (R04475, EC 2.6.1.17). Catalysed by acetylornithine/N-succinyldiaminopimelate aminotransferase: argD (LMD38_06430), LMD38_12015.
3-Sulfocatechol <=> 2-Hydroxymuconate. 3-Sulfocatechol + Oxygen + H2O <=> 2-Hydroxymuconate + Sulfite (R07795, EC 1.13.11.2). Catalysed by catechol 2,3-dioxygenase: LMD38_05205, LMD38_09485.
Parathion <=> Paraoxon. Parathion + [Reduced NADPH---hemoprotein reductase] + Oxygen <=> Paraoxon + [Oxidized NADPH---hemoprotein reductase] + Sulfur + H2O (R05259, EC 1.14.14.1). Catalysed by cytochrome P450 / NADPH-cytochrome P450 reductase: cypD (LMD38_11060).
Chloroacetaldehyde <=> Chloroacetic acid. Chloroacetaldehyde + NAD+ + H2O <=> Chloroacetic acid + NADH + H+ (R05286, EC 1.2.1.3). Catalysed by aldehyde dehydrogenase (NAD+): LMD38_12930, LMD38_19925.
Chloroacetic acid <=> Glycolate. Chloroacetic acid + H2O <=> Glycolate + Hydrochloric acid (R05287, EC 3.8.1.2). Catalysed by 2-haloacid dehalogenase: LMD38_10320, LMD38_26815.
trans-3-Chloro-2-propene-1-ol <=> trans-3-Chloroallyl aldehyde. trans-3-Chloro-2-propene-1-ol + NAD+ <=> trans-3-Chloroallyl aldehyde + NADH + H+ (R05233, EC 1.1.1.1). Catalysed by S-(hydroxymethyl)glutathione dehydrogenase / alcohol dehydrogenase: LMD38_11435, LMD38_28110; acetaldehyde dehydrogenase / alcohol dehydrogenase: adhE; alcohol dehydrogenase, propanol-preferring: adhP.
trans-3-Chloroallyl aldehyde <=> trans-3-Chloroacrylic acid. trans-3-Chloroallyl aldehyde + H2O <=> trans-3-Chloroacrylic acid + 2 H+ (R05237, EC 1.2.1.3). Catalysed by aldehyde dehydrogenase (NAD+): LMD38_12930, LMD38_19925.
cis-3-Chloro-2-propene-1-ol <=> cis-3-Chloroallyl aldehyde. cis-3-Chloro-2-propene-1-ol + NAD+ <=> cis-3-Chloroallyl aldehyde + NADH + H+ (R05234, EC 1.1.1.1). Catalysed by S-(hydroxymethyl)glutathione dehydrogenase / alcohol dehydrogenase: LMD38_11435, LMD38_28110; acetaldehyde dehydrogenase / alcohol dehydrogenase: adhE; alcohol dehydrogenase, propanol-preferring: adhP.
cis-3-Chloroallyl aldehyde <=> cis-3-Chloroacrylic acid. cis-3-Chloroallyl aldehyde + H2O <=> cis-3-Chloroacrylic acid + 2 H+ (R05238, EC 1.2.1.3). Catalysed by aldehyde dehydrogenase (NAD+): LMD38_12930, LMD38_19925.
3-Vinylcatechol <=> 2-Hydroxy-6-oxoocta-2,4,7-trienoate. 3-Vinylcatechol + Oxygen <=> 2-Hydroxy-6-oxoocta-2,4,7-trienoate (R05404, EC 1.13.11.2). Catalysed by catechol 2,3-dioxygenase: LMD38_05205, LMD38_09485.
Benzoylacetyl-CoA <=> Benzoyl-CoA. Benzoylacetyl-CoA + CoA <=> Benzoyl-CoA + Acetyl-CoA (R05506, EC 2.3.1.16). Catalysed by acetyl-CoA acyltransferase: LMD38_01790.
4-Chlorocatechol <=> 5-Chloro-2-hydroxymuconic semialdehyde. 4-Chlorocatechol + Oxygen <=> 5-Chloro-2-hydroxymuconic semialdehyde (R05406, EC 1.13.11.2). Catalysed by catechol 2,3-dioxygenase: LMD38_05205, LMD38_09485.
1-Hydroxymethylnaphthalene <=> 1-Naphthaldehyde. 1-Hydroxymethylnaphthalene + NAD+ <=> 1-Naphthaldehyde + NADH + H+ (R06917, EC 1.1.1.1). Catalysed by S-(hydroxymethyl)glutathione dehydrogenase / alcohol dehydrogenase: LMD38_11435, LMD38_28110; acetaldehyde dehydrogenase / alcohol dehydrogenase: adhE; alcohol dehydrogenase, propanol-preferring: adhP.
(2-Naphthyl)methanol <=> 2-Naphthaldehyde. (2-Naphthyl)methanol + NAD+ <=> 2-Naphthaldehyde + NADH + H+ (R06927, EC 1.1.1.1). Catalysed by S-(hydroxymethyl)glutathione dehydrogenase / alcohol dehydrogenase: LMD38_11435, LMD38_28110; acetaldehyde dehydrogenase / alcohol dehydrogenase: adhE; alcohol dehydrogenase, propanol-preferring: adhP.
2-Phenylacetamide <=> Phenylacetic acid. 2-Phenylacetamide + H2O <=> Phenylacetic acid + Ammonia (R02540, EC 3.5.1.4). Catalysed by amidase: LMD38_14115, LMD38_16255, LMD38_17055.
3-Hydroxy-5-oxohexanoate <=> 3-Hydroxy-5-oxohexanoyl-CoA. 3-Hydroxy-5-oxohexanoate + Acetyl-CoA <=> 3-Hydroxy-5-oxohexanoyl-CoA + Acetate (R07832, EC 2.8.3.8). Catalysed by acetate CoA/acetoacetate CoA-transferase alpha subunit: atoD (LMD38_15280); acetate CoA/acetoacetate CoA-transferase beta subunit: LMD38_15275.
Benzamide <=> Benzoate. Benzamide + H2O <=> Benzoate + Ammonia (R05590, EC 3.5.1.4). Catalysed by amidase: LMD38_14115, LMD38_16255, LMD38_17055.
Methanesulfonic acid <=> Sulfite. Methanesulfonic acid + Reduced FMN + Oxygen <=> FMN + Sulfite + H2O + Formaldehyde (R10206, EC 1.14.14.34, 1.14.14.5). Catalysed by alkanesulfonate monooxygenase: ssuD (LMD38_12510).
3,24-Dioxocholest-4-en-26-oyl-CoA <=> 3-Oxochol-4-en-24-oyl-CoA. 3,24-Dioxocholest-4-en-26-oyl-CoA + CoA <=> 3-Oxochol-4-en-24-oyl-CoA + Propanoyl-CoA (R13467, EC 2.3.1.16). Catalysed by acetyl-CoA acyltransferase: LMD38_01790.
3,22-Dioxochol-4-en-24-oyl-CoA <=> 3-Oxopregnene-20-carboxyl-CoA. 3,22-Dioxochol-4-en-24-oyl-CoA + CoA <=> 3-Oxopregnene-20-carboxyl-CoA + Acetyl-CoA (R13471, EC 2.3.1.16). Catalysed by acetyl-CoA acyltransferase: LMD38_01790.
3-[(3aS,4S,5R,7aS)-5-Hydroxy-7a-methyl-1-oxooctahydro-1H-inden-4-yl]-3-oxopropanoyl-CoA <=> (3aS,4S,5R,7aS)-5-Hydroxy-7a-methyl-1-oxooctahydro-1H-indene-4-carboxyl-CoA + Acetyl-CoA. 3-[(3aS,4S,5R,7aS)-5-Hydroxy-7a-methyl-1-oxooctahydro-1H-inden-4-yl]-3-oxopropanoyl-CoA + CoA <=> (3aS,4S,5R,7aS)-5-Hydroxy-7a-methyl-1-oxooctahydro-1H-indene-4-carboxyl-CoA + Acetyl-CoA (R13479, EC 2.3.1.16). Catalysed by acetyl-CoA acyltransferase: LMD38_01790.
9-Carboxy-6-methyl-3,7-dioxononanoyl-CoA <=> 7-Carboxy-4-methyl-5-oxoheptanoyl-CoA. 9-Carboxy-6-methyl-3,7-dioxononanoyl-CoA + CoA <=> 7-Carboxy-4-methyl-5-oxoheptanoyl-CoA + Acetyl-CoA (R13483, EC 2.3.1.16). Catalysed by acetyl-CoA acyltransferase: LMD38_01790.

Other genes on the map:
fucU (LMD38_11265): L-fucose mutarotase [K02431; EC 5.1.3.29]

Modules complete in this genome:
Pentose phosphate pathway (Pentose phosphate cycle) (M00004)
Pentose phosphate pathway, oxidative phase, glucose-6P => ribulose-5P (M00006)
Pentose phosphate pathway, non-oxidative phase, fructose-6P => ribose-5P (M00007)
Phosphate acetyltransferase-acetate kinase pathway, acetyl-CoA => acetate (M00579)
Methylcitrate cycle (M00982)
